KBase model GCF_001307195.1: Lysine degradation
Organism: Acinetobacter equi
3 reactions and 7 genes.
The model file names no subsystems; reactions are grouped by the subsystem or pathway that their identifiers have in BiGG, VMH, KEGG or MetaCyc, so a group may be only a fragment of its pathway.

- 2-Oxo-6-aminocaproate → H2O + H+ + delta1-Piperideine-2-carboxylate in the cytosol. 6-Amino-2-oxohexanoate cyclation, no gene assigned. KEGG R04175.
- L-Lysine ⇌ L-beta-Lysine in the cytosol. L-Lysine 2,3-aminomutase (EC 5.4.3.2), encoded by AOY20_RS08590. KEGG R00461.
- NADH + H+ + Crotonyl-CoA → NAD + Butyryl-CoA in the cytosol. Butanoyl-CoA:(acceptor) 2,3-oxidoreductase (EC 1.3.1.44, 1.3.8.1), encoded by AOY20_RS11405 or (AOY20_RS11480 and AOY20_RS11470 and AOY20_RS11420 and AOY20_RS07240 and AOY20_RS13470). KEGG R01171.